C_beijerinckii_791 (DriesClose/Validation-PaRMMoSaHN): D-xylose degradation IV
Organism: an organism or community that the file does not name
3 reactions and 5 genes.

reaction | equation | compartment | EC | gene rule | PMID
Glycolate:NAD+ oxidoreductase | NAD + Glycolate → H+ + Glyoxalate + NADH | cytosol | 1.1.1.29 | HFBJIN_08140 or HFBJIN_10075 | -
D-Glycerate:NAD+ 2-oxidoreductase | NAD + Glycerate ⇌ H+ + NADH + Hydroxypyruvate | cytosol | 1.1.1.29 | HFBJIN_08140 or HFBJIN_10075 or HFBJIN_25225 | -
D-Xylonate hydro-lyase | D-Xylonate → H2O + 2-Dehydro-3-deoxy-D-xylonate | cytosol | 4.2.1.82 | HFBJIN_08160 or HFBJIN_20810 | -

Genes: HFBJIN_08140, HFBJIN_10075, HFBJIN_25225, HFBJIN_08160, HFBJIN_20810